One subsystem of AGORA2 Enterococcus faecalis 599, a genome-scale metabolic model of Enterococcus faecalis 599, version 2.01: 7 reactions and 2 genes.

- Fe2+ + Protoporphyrin => 2 proton + Protoheme in the cytosol. Ferrochelatase, Cytosol, encoded by HMPREF1327_RS12650. MetaNetX MNXR70157.
- L-Glutamate 1-semialdehyde <=> 5-Amino-4-oxopentanoate in the cytosol. glutamate-1-semialdehyde aminotransferase (EC 5.4.3.8), no gene assigned. MetaNetX MNXR2422.
- 2 5-Amino-4-oxopentanoate => 2 Water + proton + Porphobilinogen in the cytosol. Porphobilinogen Synthase (EC 4.2.1.24), no gene assigned. Rhea 24067; KEGG R00036; MetaNetX MNXR103095.
- Water + 4 Porphobilinogen => Hydroxymethylbilane + 4 Ammonium in the cytosol. Hydroxymethylbilane Synthase (EC 2.5.1.61, 4.3.1.8), no gene assigned. Rhea 13188; KEGG R00084; MetaNetX MNXR100658.
- Hydroxymethylbilane => Water + Uroporphyrinogen III in the cytosol. Uroporphyrinogen-Iii Synthase (EC 4.2.1.75), no gene assigned. KEGG R03165; MetaNetX MNXR105139.
- 4 proton + Uroporphyrinogen III => 4 Carbon dioxide + Coproporphyrinogen III in the cytosol. Uroporphyrinogen Decarboxylase (Uroporphyrinogen Iii) (EC 4.1.1.37), no gene assigned. KEGG R03197; MetaNetX MNXR105140.
- Coproporphyrinogen III + 2 proton + O2 => 2 Carbon dioxide + 2 Water + Protoporphyrinogen IX in the cytosol. Coproporphyrinogen Oxidase (O2 Required) (EC 1.3.3.3), encoded by HMPREF1327_RS15475. Rhea 18260; KEGG R03220; MetaNetX MNXR96880.

Subsystem: Heme synthesis